# Cardiolipin Biosynthesis CL(14:0/22:5(4Z,7Z,10Z,13Z,16Z)/16:0/20:5(5Z,8Z,11Z,14Z,17Z)) (SMP0221072)

Organism: Homo sapiens
Category: Metabolite Pathway / Metabolic

## Description
Cardiolipin (CL) is an important component of the inner mitochondrial membrane where it constitutes about 20% of the total lipid composition. It is essential for the optimal function of numerous enzymes that are involved in mitochondrial energy metabolism (Wikipedia). Cardiolipin biosynthesis occurs mainly in the mitochondria, but there also exists an alternative synthesis route for CDP-diacylglycerol that takes place in the endoplasmic reticulum. This second route may supplement this pathway. All membrane-localized enzymes are coloured dark green in the image. First, dihydroxyacetone phosphate (or glycerone phosphate) from glycolysis is used by the cytosolic enzyme glycerol-3-phosphate dehydrogenase [NAD(+)] to synthesize sn-glycerol 3-phosphate. Second, the mitochondrial outer membrane enzyme glycerol-3-phosphate acyltransferase esterifies an acyl-group to the sn-1 position of sn-glycerol 3-phosphate to form 1-acyl-sn-glycerol 3-phosphate (lysophosphatidic acid or LPA). Third, the enzyme 1-acyl-sn-glycerol-3-phosphate acyltransferase converts LPA into phosphatidic acid (PA or 1,2-diacyl-sn-glycerol 3-phosphate) by esterifying an acyl-group to the sn-2 position of the glycerol backbone. PA is then transferred to the inner mitochondrial membrane to continue cardiolipin synthesis. Fourth, magnesium-dependent phosphatidate cytidylyltransferase catalyzes the conversion of PA into CDP-diacylglycerol. Fifth, CDP-diacylglycerol--glycerol-3-phosphate 3-phosphatidyltransferase synthesizes phosphatidylglycerophosphate (PGP). Sixth, phosphatidylglycerophosphatase and protein-tyrosine phosphatase dephosphorylates PGP to form phosphatidylglycerol (PG). Last, cardiolipin synthase catalyzes the synthesis of cardiolipin by transferring a phosphatidyl group from a second CDP-diacylglycerol to PG. It requires a divalent metal cation cofactor.

## Reactions among these elements
1. Dihydroxyacetone phosphate + NADH => Glycerol 3-phosphate + NAD; enzyme: Glycerol-3-phosphate dehydrogenase [NAD(+)], cytoplasmic (GPD1)
2. CDP-DG(14:0/18:1(9Z)) + Glycerol 3-phosphate => PGP(14:0/18:1(9Z)) + Cytidine monophosphate; enzyme: CDP-diacylglycerol--glycerol-3-phosphate 3-phosphatidyltransferase, mitochondrial
3. Tetradecanoyl-CoA  + Glycerol 3-phosphate => Coenzyme A + LysoPA(14:0/0:0); enzyme: Glycerol-3-phosphate acyltransferase (GPAM), glycerol-3-phosphate acyltransferase
4. LysoPA(14:0/0:0) + Oleoyl-CoA => Coenzyme A + PA(14:0/18:1(9Z)); enzyme: 1-Acyl-sn-glycerol-3-phosphate acyltransferase epsilon

## Proteins
Glycerol-3-phosphate dehydrogenase [NAD(+)], cytoplasmic (GPD1, P21695); 1-Acyl-sn-glycerol-3-phosphate acyltransferase epsilon (AGPAT5, Q9NUQ2); Phosphatidate cytidylyltransferase 2 (CDS2, O95674); CDP-diacylglycerol--glycerol-3-phosphate 3-phosphatidyltransferase, mitochondrial (PGS1, Q32NB8); Phosphatidylglycerophosphatase and protein-tyrosine phosphatase 1 (PTPMT1, Q8WUK0); Cardiolipin synthase (CRLS1, Q9UJA2); Glycerol-3-phosphate acyltransferase

## Genes in the diagram
GPAM

## Metabolites
CDP-DG(14:0/18:1(9Z)); Coenzyme A; Cytidine monophosphate; Cytidine triphosphate; Dihydroxyacetone phosphate; Glycerol 3-phosphate; Hydrogen Ion; LysoPA(14:0/0:0); NAD; NADH; Oleoyl-CoA; PA(14:0/18:1(9Z)); PG(16:0/16:0); PGP(14:0/18:1(9Z)); Phosphate; Pyrophosphate; Tetradecanoyl-CoA ; Water

## References
PMID 16678169, PMID 21173190, PMID 22409430, PMID 18238778, PMID 16460752, PMID 24549054, PMID 7772607, PMID 14702039, PMID 17974005